357276.0 (lanl/friendlyNets): Nitrogen metabolism
Organism: Phocaeicola dorei
3 reactions and 2 genes.
The model file names no subsystems; reactions are grouped by the subsystem or pathway that their identifiers have in BiGG, VMH, KEGG or MetaCyc, so a group may be only a fragment of its pathway.

- H+ + H2CO3 <=> H2O + CO2 in the cytosol. carbonate hydro-lyase (carbon-dioxide-forming) (EC 4.2.1.1), encoded by GKD17_RS17975 [WP_007843492.1].
- H2O + NAD + NH3 <=> Hydroxylamine + NADH + 2 H+ in the cytosol. ammonia:NAD+ oxidoreductase (EC 1.7.1.10, 1.7.99.1), encoded by hcp [WP_007844068.1].
- Carbamate + 2 H+ => CO2 + NH3 in the cytosol. carbamate hydro-lyase (EC 3.5.1.110, 4.2.1.104), no gene assigned.

Genes: GKD17_RS17975, hcp